One subsystem of SRR9274739.asm1 (Gibbons-Lab/2021_microbiome_course_data), a genome-scale metabolic model of an organism or community that the file does not name: 5 reactions and 6 genes.
The model file names no subsystems; reactions are grouped by the subsystem or pathway that their identifiers have in BiGG, VMH, KEGG or MetaCyc, so a group may be only a fragment of its pathway.

1. Aldehyde dehydrogenase  formaldehyde  NAD, EC 1.2.1.46
   Formaldehyde + H2O + NAD+ -> Formate + 2 H+ + NADH  (cytosol)
   Genes: k141_147_8 or k141_151_38
   Rhea 16425, 16426; KEGG R00604; MetaNetX MNXR95732

2. CYTBD2
   2 H+ [cytosol] + Menaquinol 8 [cytosol] + 0.5 O2 [cytosol] -> H2O [cytosol] + 2 H+ [extracellular space] + Menaquinone 8 [cytosol]
   Genes: k141_16_20 and k141_82_48
   MetaNetX MNXR97032

3. Nitronate Monooxygenase
   Ethanolamine + Reduced FMN + O2 -> Acetaldehyde + FMN C17H19N4O9P + Nitrite + 6 H+  (cytosol)
   Genes: k141_16_29

4. CMCBTFL
   Carboxymycobactin T (R=8 carbon, final carbon is carboxyl group) [cytosol] + Iron (Fe3+) [extracellular space] -> Iron(III) chelated carboxymycobactin T (R=8 carbon, final carbon is carboxyl group) [cytosol]
   Genes: k141_163_45
   MetaNetX MNXR96798

5. CMCBTFU
   Iron(III) chelated carboxymycobactin T (R=8 carbon, final carbon is carboxyl group) -> Carboxymycobactin T (R=8 carbon, final carbon is carboxyl group) + Iron (Fe3+) + H+  (cytosol)
   Genes: k141_163_45
   MetaNetX MNXR96799

Subsystem: Redox Metabolism